GCF_001561955.1-checkpoint (canc1993/cheshire-gapfilling): Arginine and proline metabolism
Organism: an organism or community that the file does not name
28 reactions and 25 genes.
The model file names no subsystems; reactions are grouped by the subsystem or pathway that their identifiers have in BiGG, VMH, KEGG or MetaCyc, so a group may be only a fragment of its pathway.

1. Acetylornithine transaminase (ACOTA), EC 2.6.1.11
   N2-Acetyl-L-ornithine + 2-Oxoglutarate ⇌ N-Acetyl-L-glutamate 5-semialdehyde + L-Glutamate  (cytosol)
   Genes: WP_066046528.1

2. N-acetyl-g-glutamyl-phosphate reductase (AGPR), EC 1.2.1.38
   N-Acetyl-L-glutamate 5-semialdehyde + NADP+ + Phosphate ⇌ N-Acetyl-L-glutamyl 5-phosphate + H+ + NADPH  (cytosol)
   Genes: WP_066046535.1

3. N-acetylornithine deacetylase (NACODA)
   N-Acetyl-L-glutamate 5-semialdehyde + H2O → Acetate + L-Glutamate 5-semialdehyde  (cytosol)

4. L-glutamate 5-semialdehyde dehydratase (spontaneous) (G5SADs)
   L-Glutamate 5-semialdehyde → 1-Pyrroline-5-carboxylate + H+ + H2O  (cytosol)
   Genes: none (spontaneous)

5. Pyrroline-5-carboxylate reductase (P5CR), EC 1.5.1.2
   1-Pyrroline-5-carboxylate + 2 H+ + NADPH → NADP+ + L-Proline  (cytosol)
   Genes: WP_066053443.1

6. Pyrroline-5-carboxylate reductase(nadh) (P5CRx), EC 1.5.99.8
   1-Pyrroline-5-carboxylate + 2 H+ + NADH → NAD+ + L-Proline  (cytosol)
   Genes: WP_066053443.1

7. N-acetylglutamate synthase (ACGS), EC 2.3.1.1
   Acetyl-CoA + L-Glutamate → N-Acetyl-L-glutamate + CoA + H+  (cytosol)
   Genes: WP_066046532.1

8. Acetylglutamate kinase (ACGK), EC 2.7.2.8
   N-Acetyl-L-glutamate + ATP → N-Acetyl-L-glutamyl 5-phosphate + ADP  (cytosol)
   Genes: WP_066046530.1

9. Glutamate 5-kinase (GLU5K), EC 2.7.2.11
   ATP + L-Glutamate → ADP + L-Glutamate 5-phosphate  (cytosol)
   Genes: WP_082754360.1

10. Glutamate-5-semialdehyde dehydrogenase (G5SD), EC 1.2.1.41
   L-Glutamate 5-phosphate + H+ + NADPH → L-Glutamate 5-semialdehyde + NADP+ + Phosphate  (cytosol)
   Genes: WP_066052384.1

11. Adenosylmethionine decarboxylase (ADMDC), EC 4.1.1.50
   S-Adenosyl-L-methionine + H+ → S-Adenosylmethioninamine + CO2  (cytosol)
   Genes: WP_066051120.1

12. Spermidine synthase (SPMS), EC 2.5.1.16
   S-Adenosylmethioninamine + Putrescine → 5-Methylthioadenosine + H+ + Spermidine  (cytosol)
   Genes: WP_066051117.1

13. Methylthioadenosine nucleosidase (MTAN), EC 3.2.2.9
   5-Methylthioadenosine + H2O → 5-Methylthio-D-ribose + Adenine  (cytosol)
   Genes: WP_066052679.1

14. 5-methylthioribose kinase (MTRK), EC 2.7.1.100
   5-Methylthio-D-ribose + ATP → ADP + H+ + 5-Methylthio-5-deoxy-D-ribose 1-phosphate  (cytosol)

15. 5-methylthioribose-1-phosphate isomerase (MTRI), EC 5.3.1.23
   5-Methylthio-5-deoxy-D-ribose 1-phosphate ⇌ 5-Methylthio-5-deoxy-D-ribulose 1-phosphate  (cytosol)

16. 5-Methylthio-5-deoxy-D-ribulose 1-phosphate dehydratase (MDRPD), EC 4.2.1.109
   5-Methylthio-5-deoxy-D-ribulose 1-phosphate → H2O + 2,3-diketo-5-methylthio-1-phosphopentane  (cytosol)

17. 2,3-diketo-5-methylthio-1-phosphopentane degradation reaction (DKMPPD3)
   3 H2O + 2 NAD+ + 2,3-diketo-5-methylthio-1-phosphopentane → Formate + 4 H+ + 2 NADH + Phosphate + 2-keto-4-methylthiobutyrate  (cytosol)

18. Carbamoyl-phosphate synthase (glutamine-hydrolysing) (CBPS), EC 6.3.5.5
   2 ATP + L-Glutamine + H2O + Bicarbonate → 2 ADP + Carbamoyl phosphate + L-Glutamate + 2 H+ + Phosphate  (cytosol)
   Genes: G_WP_066046522_1 or WP_066046524.1 or WP_066051916.1 or (G_WP_066046522_1 and WP_066046524.1) or (G_WP_066046524_1 and WP_066051916.1)

19. Ornithine carbamoyltransferase (OCBT), EC 2.1.3.3
   Carbamoyl phosphate + Ornithine ⇌ L-Citrulline + H+ + Phosphate  (cytosol)
   Genes: WP_066046526.1

20. Argininosuccinate synthase (ARGSS), EC 6.3.4.5
   L-Aspartate + ATP + L-Citrulline → AMP + N(omega)-(L-Arginino)succinate + H+ + Diphosphate  (cytosol)
   Genes: G_WP_066053324_1 or WP_066053327.1

21. Argininosuccinate lyase (ARGSL), EC 4.3.2.1
   N(omega)-(L-Arginino)succinate ⇌ L-Arginine + Fumarate  (cytosol)
   Genes: WP_066053327.1

22. Arginine decarboxylase (ARGDC), EC 4.1.1.19
   L-Arginine + H+ → Agmatine + CO2  (cytosol)
   Genes: WP_066053934.1

23. Agmatinase (AGMT), EC 3.5.3.11
   Agmatine + H2O → Putrescine + Urea  (cytosol)
   Genes: WP_066051114.1

24. Putrescine Transaminase (PTRCTA), EC 2.6.1.82
   2-Oxoglutarate + Putrescine → 4-Aminobutanal + L-Glutamate  (cytosol)
   Genes: G_WP_066049637_1 or WP_066049743.1

25. Aminobutyraldehyde dehydrogenase (ABUTD), EC 1.2.1.3
   4-Aminobutanal + H2O + NAD+ → 4-Aminobutanoate + 2 H+ + NADH  (cytosol)

26. 4-aminobutyrate transaminase (ABTA), EC 2.6.1.19
   4-Aminobutanoate + 2-Oxoglutarate → L-Glutamate + Succinic semialdehyde  (cytosol)
   Genes: G_WP_066046528_1 or WP_066049743.1

27. Ornithine Decarboxylase (ORNDC), EC 4.1.1.17
   H+ + Ornithine → CO2 + Putrescine  (cytosol)
   Genes: G_WP_066053934_1 or WP_082754374.1

28. Ornithine transaminase (ORNTA), EC 2.6.1.13
   2-Oxoglutarate + Ornithine → L-Glutamate + L-Glutamate 5-semialdehyde  (cytosol)
   Genes: G_WP_066046528_1 or WP_066049637.1